CoA synthesis in Clostridium methoxybenzovorans SR3
Subsystem of AGORA 1.03 Clostridium methoxybenzovorans SR3, a genome-scale metabolic model of Clostridium methoxybenzovorans SR3. It holds 11 reactions and 11 genes.

reaction | equation | compartment | EC | gene rule | PMID
acyl-carrier protein synthase | apoprotein + Coenzyme A → acyl carrier protein + proton + adenosine 3,5-bismonophosphate(4-) | cytosol | 2.7.8.7 | g.209093.CDS.3578 | -
2 dehydropantoate formaldehyde lyase 3 methyl 2 oxobutanoate forming | 2-Dehydropantoate ⇌ 3-methyl-2-oxobutanoate + formaldehyde | cytosol | - | g.209093.CDS.3293 | -
3-methyl-2-oxobutanoate hydroxymethyltransferase | 3-methyl-2-oxobutanoate + Water + 5,10-Methylenetetrahydrofolate → 2-Dehydropantoate + 5,6,7,8-Tetrahydrofolate | cytosol | 2.1.2.11 | g.209093.CDS.3293 | -
2 dehydropantoate 2 reductase | 2-Dehydropantoate + proton + Nicotinamide adenine dinucleotide phosphate - reduced ⇌ Nicotinamide adenine dinucleotide phosphate + (R)-Pantoate | cytosol | - | g.209093.CDS.3050 or (g.209093.CDS.2583 or g.209093.CDS.294) or (g.209093.CDS.294 or g.209093.CDS.2583) | -
pantothenate synthase | beta-alanine + ATP + (R)-Pantoate → AMP + proton + (R)-Pantothenate + Diphosphate | cytosol | 6.3.2.1 | unknown gene | -
Pantothenate Kinase | ATP + (R)-Pantothenate → D-4-Phosphopantothenate + ADP + proton | cytosol | 2.7.1.33 | g.209093.CDS.2454 or g.209093.CDS.5495 | -
Phosphopantothenate-Cysteine Ligase | D-4-Phosphopantothenate + ATP + L-cysteine → N-((R)-4-Phosphopantothenoyl)-L-cysteine + AMP + proton + Diphosphate | cytosol | 6.3.2, 6.3.2.5 | g.209093.CDS.2568 | -
Phosphopantothenoylcysteine Decarboxylase | N-((R)-4-Phosphopantothenoyl)-L-cysteine + proton → carbon dioxide + Pantetheine 4-phosphate | cytosol | 4.1.1.36 | g.209093.CDS.2568 and g.209093.CDS.2568 | -
Phosphopantetheine Adenylyltransferase (Ec 2.7.7.3) | ATP + proton + Pantetheine 4-phosphate → Dephospho-CoA + Diphosphate | cytosol | - | g.209093.CDS.3501 or g.209093.CDS.6567 | -
Dephospho Coenzyme A Kinase | ATP + Dephospho-CoA → ADP + Coenzyme A + proton | cytosol | 2.7.1.24 | g.209093.CDS.3225 | -
(R)-4-Phosphopantothenate:L-Cysteine Ligase Ec:6.3.2.5 | D-4-Phosphopantothenate + CTP + L-cysteine → N-((R)-4-Phosphopantothenoyl)-L-cysteine + CMP + proton + Diphosphate | cytosol | - | g.209093.CDS.2568 | -